EMBL GEMs Eikenella corrodens ATCC 23834: Methionine Metabolism
Organism: Eikenella corrodens ATCC 23834
20 reactions and 9 genes.
The model file names no subsystems; reactions are grouped by the subsystem or pathway that their identifiers have in BiGG, VMH, KEGG or MetaCyc, so a group may be only a fragment of its pathway.

1. Adenosylhomocysteinase, EC 3.3.1.1
   S-Adenosyl-L-homocysteine + H2O <=> Adenosine + L-Homocysteine  (cytosol)

2. Methionine synthase, EC 2.1.1.13
   5-Methyltetrahydrofolate + L-Homocysteine => H+ + L-Methionine + 5,6,7,8-Tetrahydrofolate  (cytosol)
   Genes: metE [WP_003824987_1]

3. Methionine adenosyltransferase, EC 2.5.1.6
   ATP + H2O + L-Methionine => S-Adenosyl-L-methionine + Phosphate + Diphosphate  (cytosol)
   Genes: metK [WP_003824937_1]

4. Methionine g lyase, EC 4.4.1.11
   H2O + L-Methionine => 2-Oxobutanoate + Ammonium + Methanethiol  (cytosol)
   Genes: metZ [WP_003823988_1]

5. Methionine oxidation (spontaneous)
   Hydrogen peroxide + L-Methionine => H2O + L-Methionine Sulfoxide  (cytosol)
   Genes: none (spontaneous)

6. L-methionine-S-oxide reductase, EC 1.8.4.14
   L-Methionine Sulfoxide + Reduced thioredoxin => H2O + L-Methionine + Oxidized thioredoxin  (cytosol)
   Genes: WP_003821680.1

7. Methionine oxidation 2 (spontaneous)
   Hydrogen peroxide + L-Methionine => H2O + L-methionine-R-sulfoxide  (cytosol)
   Genes: none (spontaneous)

8. L-methionine-R-sulfoxide reductase, EC 1.8.4.14
   L-methionine-R-sulfoxide + Reduced thioredoxin => H2O + L-Methionine + Oxidized thioredoxin  (cytosol)
   Genes: WP_003821680.1

9. METS, EC 2.1.1.13
   5-Methyltetrahydrofolate + L-Homocysteine => L-Methionine + 5,6,7,8-Tetrahydrofolate  (cytosol)
   Genes: metE [WP_003824987_1]

10. S-adenosylhomocysteine nucleosidase, EC 3.2.2.9
   S-Adenosyl-L-homocysteine + H2O => Adenine + S-Ribosyl-L-homocysteine  (cytosol)
   Genes: WP_003822901.1

11. S-ribosylhomocysteine cleavage enzyme, EC 4.4.1.21
   S-Ribosyl-L-homocysteine => 4,5-dihydroxy-2,3-pentanedione + L-Homocysteine  (cytosol)
   Genes: luxS [WP_035580564_1]

12. 4,5-dihydroxy-2,3-pentanedione cyclization (spontaneous)
   4,5-dihydroxy-2,3-pentanedione => H2O + 4-hydroxy-5-methyl-3(2H)-furanone  (cytosol)
   Genes: none (spontaneous)

13. Homoserine O trans acetylase, EC 2.3.1.31
   Acetyl-CoA + L-Homoserine <=> CoA + O Acetyl L homoserine  (cytosol)
   Genes: metW [WP_003824245_1] and metX [WP_035580802_1]

14. O acetylhomoserine  thiol  lyase, EC 2.5.1.49
   Hydrogen sulfide + O Acetyl L homoserine => Acetate + H+ + L-Homocysteine  (cytosol)
   Genes: CKV94_RS10590 [WP_003822713_1]

15. Metb1, EC 2.5.1.48
   L-Cysteine + O Acetyl L homoserine => Acetate + L-Cystathionine + H+  (cytosol)
   Genes: CKV94_RS10590 [WP_003822713_1]

16. Cystathionine g lyase, EC 4.4.1.1
   L-Cystathionine + H2O => 2-Oxobutanoate + L-Cysteine + Ammonium  (cytosol)
   Genes: CKV94_RS10590 [WP_003822713_1]

17. O-succinylhomoserine lyase (L-cysteine), EC 2.5.1.48
   L-Cysteine + O-Succinyl-L-homoserine => L-Cystathionine + H+ + Succinate  (cytosol)
   Genes: CKV94_RS10590 [WP_003822713_1]

18. Homoserine O-succinyltransferase, EC 2.3.1.46
   L-Homoserine + Succinyl-CoA => CoA + O-Succinyl-L-homoserine  (cytosol)

19. O-succinylhomoserine lyase (H2S), EC 2.5.1.48
   Hydrogen sulfide + O-Succinyl-L-homoserine => H+ + L-Homocysteine + Succinate  (cytosol)
   Genes: CKV94_RS10590 [WP_003822713_1]

20. O succinylhomoserine lyase  elimination   reversible, EC 4.2.99.9
   H2O + O-Succinyl-L-homoserine => 2-Oxobutanoate + H+ + Ammonium + Succinate  (cytosol)
   Genes: CKV94_RS10590 [WP_003822713_1]